Transport reactions in Homo sapiens (part 6 of 21)
Subsystem of blankName (saracardoso/Metabolic_Models), a genome-scale metabolic model of Homo sapiens. It holds 4034 reactions and 586 genes.

853. MAR05316
   isoleucine [extracellular] + Na+ [extracellular] => isoleucine [cytosol] + Na+ [cytosol]
   Genes: SLC6A15 or SLC6A19 or SLC6A14
   Evidence: PMID 12930836, 17322374 Closed in the default model.

854. MAR05472
   glycine [cytosol] + isoleucine [extracellular] <=> glycine [extracellular] + isoleucine [cytosol]
   Genes: SLC7A5
   Evidence: PMID 14770309, 14770310

855. MAR05320
   glycine [extracellular] + Na+ [extracellular] => glycine [cytosol] + Na+ [cytosol]
   Genes: SLC38A1 or SLC38A2 or SLC38A4 or SLC6A19 or SLC6A14
   Evidence: PMID 12845534, 10823827, 11452978, 15632147 Closed in the default model.

856. MAR05460
   glycine [cytosol] + serine [extracellular] <=> glycine [extracellular] + serine [cytosol]
   Genes: SLC7A5 or SLC7A10 or SLC3A2
   Evidence: PMID 14770309, 14770310

857. MAR05462
   glycine [cytosol] + tryptophan [extracellular] <=> glycine [extracellular] + tryptophan [cytosol]
   Genes: SLC7A5
   Evidence: PMID 14770309, 14770310

858. MAR05463
   glycine [cytosol] + phenylalanine [extracellular] <=> glycine [extracellular] + phenylalanine [cytosol]
   Genes: SLC7A5
   Evidence: PMID 14770309, 14770310

859. MAR05464
   glycine [cytosol] + tyrosine [extracellular] <=> glycine [extracellular] + tyrosine [cytosol]
   Genes: SLC7A5
   Evidence: PMID 14770309, 14770310

860. MAR05466
   glycine [cytosol] + leucine [extracellular] <=> glycine [extracellular] + leucine [cytosol]
   Genes: SLC7A5
   Evidence: PMID 14770309, 14770310

861. MAR05467
   glycine [cytosol] + proline [extracellular] <=> glycine [extracellular] + proline [cytosol]
   Genes: SLC7A5
   Evidence: PMID 14770309, 14770310

862. MAR05469
   glycine [cytosol] + valine [extracellular] <=> glycine [extracellular] + valine [cytosol]
   Genes: SLC7A5
   Evidence: PMID 14770309, 14770310

863. MAR05470
   glycine [cytosol] + threonine [extracellular] <=> glycine [extracellular] + threonine [cytosol]
   Genes: SLC7A5 or SLC7A10 or SLC3A2
   Evidence: PMID 14770309, 14770310

864. MAR05471
   glycine [cytosol] + homoserine [extracellular] <=> glycine [extracellular] + homoserine [cytosol]
   Genes: SLC7A5
   Evidence: PMID 14770309, 14770310

865. MAR05588
   glutamine [cytosol] + glycine [extracellular] + Na+ [extracellular] => glutamine [extracellular] + glycine [cytosol] + Na+ [cytosol]
   Genes: SLC7A6 or SLC7A5
   Evidence: PMID 14770309, 14770310

866. MAR05493
   glutamine [cytosol] + leucine [extracellular] <=> glutamine [extracellular] + leucine [cytosol]
   Genes: SLC7A5
   Evidence: PMID 14770309, 14770310

867. MAR05494
   glutamine [cytosol] + proline [extracellular] <=> glutamine [extracellular] + proline [cytosol]
   Genes: SLC7A5
   Evidence: PMID 14770309, 14770310

868. MAR05496
   glutamine [cytosol] + valine [extracellular] <=> glutamine [extracellular] + valine [cytosol]
   Genes: SLC7A5
   Evidence: PMID 14770309, 14770310

869. MAR05497
   glutamine [cytosol] + threonine [extracellular] <=> glutamine [extracellular] + threonine [cytosol]
   Genes: SLC7A5 or SLC7A10 or SLC3A2
   Evidence: PMID 14770309, 14770310

870. MAR05498
   glutamine [cytosol] + homoserine [extracellular] <=> glutamine [extracellular] + homoserine [cytosol]
   Genes: SLC7A5
   Evidence: PMID 14770309, 14770310

871. MAR05499
   glutamine [cytosol] + isoleucine [extracellular] <=> glutamine [extracellular] + isoleucine [cytosol]
   Genes: SLC7A5
   Evidence: PMID 14770309, 14770310

872. MAR05617
   glutamine [extracellular] + glycine [cytosol] + Na+ [extracellular] => glutamine [cytosol] + glycine [extracellular] + Na+ [cytosol]
   Genes: SLC7A6 or SLC7A5
   Evidence: PMID 14770309, 14770310

873. MAR05634
   glutamine [cytosol] + Na+ [extracellular] + serine [extracellular] => glutamine [extracellular] + Na+ [cytosol] + serine [cytosol]
   Genes: SLC7A6 or SLC1A5
   Evidence: PMID 14770309, 14770310

874. MAR05619
   glutamine [extracellular] + Na+ [extracellular] + serine [cytosol] => glutamine [cytosol] + Na+ [cytosol] + serine [extracellular]
   Genes: SLC7A6 or SLC1A5
   Evidence: PMID 14770309, 14770310

875. MAR05649
   glutamine [cytosol] + methionine [extracellular] + Na+ [extracellular] => glutamine [extracellular] + methionine [cytosol] + Na+ [cytosol]
   Genes: SLC7A6 or SLC7A5
   Evidence: PMID 14770309, 14770310

876. MAR05620
   glutamine [extracellular] + methionine [cytosol] + Na+ [extracellular] => glutamine [cytosol] + methionine [extracellular] + Na+ [cytosol]
   Genes: SLC7A6 or SLC7A5
   Evidence: PMID 14770309, 14770310

877. MAR05664
   glutamine [cytosol] + Na+ [extracellular] + tryptophan [extracellular] => glutamine [extracellular] + Na+ [cytosol] + tryptophan [cytosol]
   Genes: SLC7A6 or SLC7A5
   Evidence: PMID 14770309, 14770310

878. MAR05621
   glutamine [extracellular] + Na+ [extracellular] + tryptophan [cytosol] => glutamine [cytosol] + Na+ [cytosol] + tryptophan [extracellular]
   Genes: SLC7A6 or SLC7A5
   Evidence: PMID 14770309, 14770310

879. MAR05679
   glutamine [cytosol] + Na+ [extracellular] + phenylalanine [extracellular] => glutamine [extracellular] + Na+ [cytosol] + phenylalanine [cytosol]
   Genes: SLC7A6
   Evidence: PMID 14770309, 14770310

880. MAR05622
   glutamine [extracellular] + Na+ [extracellular] + phenylalanine [cytosol] => glutamine [cytosol] + Na+ [cytosol] + phenylalanine [extracellular]
   Genes: SLC7A6 or SLC7A5
   Evidence: PMID 14770309, 14770310

881. MAR05694
   glutamine [cytosol] + Na+ [extracellular] + tyrosine [extracellular] => glutamine [extracellular] + Na+ [cytosol] + tyrosine [cytosol]
   Genes: SLC7A6
   Evidence: PMID 14770309, 14770310

882. MAR05623
   glutamine [extracellular] + Na+ [extracellular] + tyrosine [cytosol] => glutamine [cytosol] + Na+ [cytosol] + tyrosine [extracellular]
   Genes: SLC7A6 or SLC7A5
   Evidence: PMID 14770309, 14770310

883. MAR05709
   cysteine [extracellular] + glutamine [cytosol] + Na+ [extracellular] => cysteine [cytosol] + glutamine [extracellular] + Na+ [cytosol]
   Genes: SLC7A6 or SLC1A5 or SLC1A4
   Evidence: PMID 14770309, 14770310

884. MAR05553
   cysteine [cytosol] + valine [extracellular] <=> cysteine [extracellular] + valine [cytosol]
   Genes: SLC7A5
   Evidence: PMID 14770309, 14770310

885. MAR05554
   cysteine [cytosol] + threonine [extracellular] <=> cysteine [extracellular] + threonine [cytosol]
   Genes: SLC7A5
   Evidence: PMID 14770309, 14770310

886. MAR05555
   cysteine [cytosol] + homoserine [extracellular] <=> cysteine [extracellular] + homoserine [cytosol]
   Genes: SLC7A5
   Evidence: PMID 14770309, 14770310

887. MAR05556
   cysteine [cytosol] + isoleucine [extracellular] <=> cysteine [extracellular] + isoleucine [cytosol]
   Genes: SLC7A5
   Evidence: PMID 14770309, 14770310

888. MAR05707
   cysteine [extracellular] + glycine [cytosol] + Na+ [extracellular] => cysteine [cytosol] + glycine [extracellular] + Na+ [cytosol]
   Genes: SLC7A6
   Evidence: PMID 14770309, 14770310

889. MAR05594
   cysteine [cytosol] + glycine [extracellular] + Na+ [extracellular] => cysteine [extracellular] + glycine [cytosol] + Na+ [cytosol]
   Genes: SLC7A6 or SLC7A5
   Evidence: PMID 14770309, 14770310

890. MAR05710
   cysteine [extracellular] + Na+ [extracellular] + serine [cytosol] => cysteine [cytosol] + Na+ [cytosol] + serine [extracellular]
   Genes: SLC7A6 or SLC1A5 or SLC1A4
   Evidence: PMID 14770309, 14770310

891. MAR05624
   cysteine [cytosol] + glutamine [extracellular] + Na+ [extracellular] => cysteine [extracellular] + glutamine [cytosol] + Na+ [cytosol]
   Genes: SLC7A6 or SLC1A5
   Evidence: PMID 14770309, 14770310

892. MAR05711
   cysteine [extracellular] + methionine [cytosol] + Na+ [extracellular] => cysteine [cytosol] + methionine [extracellular] + Na+ [cytosol]
   Genes: SLC7A6
   Evidence: PMID 14770309, 14770310

893. MAR05639
   cysteine [cytosol] + Na+ [extracellular] + serine [extracellular] => cysteine [extracellular] + Na+ [cytosol] + serine [cytosol]
   Genes: SLC7A6 or SLC1A5 or SLC1A4
   Evidence: PMID 14770309, 14770310

894. MAR05712
   cysteine [extracellular] + Na+ [extracellular] + tryptophan [cytosol] => cysteine [cytosol] + Na+ [cytosol] + tryptophan [extracellular]
   Genes: SLC7A6
   Evidence: PMID 14770309, 14770310

895. MAR05654
   cysteine [cytosol] + methionine [extracellular] + Na+ [extracellular] => cysteine [extracellular] + methionine [cytosol] + Na+ [cytosol]
   Genes: SLC7A6 or SLC7A5
   Evidence: PMID 14770309, 14770310

896. MAR05713
   cysteine [extracellular] + Na+ [extracellular] + phenylalanine [cytosol] => cysteine [cytosol] + Na+ [cytosol] + phenylalanine [extracellular]
   Genes: SLC7A6
   Evidence: PMID 14770309, 14770310

897. MAR05669
   cysteine [cytosol] + Na+ [extracellular] + tryptophan [extracellular] => cysteine [extracellular] + Na+ [cytosol] + tryptophan [cytosol]
   Genes: SLC7A6 or SLC7A5
   Evidence: PMID 14770309, 14770310

898. MAR05714
   cysteine [extracellular] + Na+ [extracellular] + tyrosine [cytosol] => cysteine [cytosol] + Na+ [cytosol] + tyrosine [extracellular]
   Genes: SLC7A6
   Evidence: PMID 14770309, 14770310

899. MAR05684
   cysteine [cytosol] + Na+ [extracellular] + phenylalanine [extracellular] => cysteine [extracellular] + Na+ [cytosol] + phenylalanine [cytosol]
   Genes: SLC7A6
   Evidence: PMID 14770309, 14770310

900. MAR05715
   cysteine [extracellular] + leucine [cytosol] + Na+ [extracellular] => cysteine [cytosol] + leucine [extracellular] + Na+ [cytosol]
   Genes: SLC7A6
   Evidence: PMID 14770309, 14770310

901. MAR05699
   cysteine [cytosol] + Na+ [extracellular] + tyrosine [extracellular] => cysteine [extracellular] + Na+ [cytosol] + tyrosine [cytosol]
   Genes: SLC7A6
   Evidence: PMID 14770309, 14770310

902. MAR05716
   cysteine [extracellular] + Na+ [extracellular] + proline [cytosol] => cysteine [cytosol] + Na+ [cytosol] + proline [extracellular]
   Genes: SLC7A6
   Evidence: PMID 14770309, 14770310

903. MAR05730
   cysteine [cytosol] + leucine [extracellular] + Na+ [extracellular] => cysteine [extracellular] + leucine [cytosol] + Na+ [cytosol]
   Genes: SLC7A6
   Evidence: PMID 14770309, 14770310

904. MAR05718
   cysteine [extracellular] + Na+ [extracellular] + valine [cytosol] => cysteine [cytosol] + Na+ [cytosol] + valine [extracellular]
   Genes: SLC7A6
   Evidence: PMID 14770309, 14770310

905. MAR05745
   cysteine [cytosol] + Na+ [extracellular] + proline [extracellular] => cysteine [extracellular] + Na+ [cytosol] + proline [cytosol]
   Genes: SLC7A6
   Evidence: PMID 14770309, 14770310

906. MAR05719
   cysteine [extracellular] + Na+ [extracellular] + threonine [cytosol] => cysteine [cytosol] + Na+ [cytosol] + threonine [extracellular]
   Genes: SLC7A6 or SLC1A5 or SLC1A4 or SLC7A11
   Evidence: PMID 14770309, 14770310

907. MAR05775
   cysteine [cytosol] + Na+ [extracellular] + valine [extracellular] => cysteine [extracellular] + Na+ [cytosol] + valine [cytosol]
   Genes: SLC7A6
   Evidence: PMID 14770309, 14770310

908. MAR05720
   cysteine [extracellular] + homoserine [cytosol] + Na+ [extracellular] => cysteine [cytosol] + homoserine [extracellular] + Na+ [cytosol]
   Genes: SLC7A6
   Evidence: PMID 14770309, 14770310

909. MAR05790
   cysteine [cytosol] + Na+ [extracellular] + threonine [extracellular] => cysteine [extracellular] + Na+ [cytosol] + threonine [cytosol]
   Genes: SLC7A6 or SLC1A5 or SLC1A4
   Evidence: PMID 14770309, 14770310

910. MAR05721
   cysteine [extracellular] + isoleucine [cytosol] + Na+ [extracellular] => cysteine [cytosol] + isoleucine [extracellular] + Na+ [cytosol]
   Genes: SLC7A6
   Evidence: PMID 14770309, 14770310

911. MAR05805
   cysteine [cytosol] + homoserine [extracellular] + Na+ [extracellular] => cysteine [extracellular] + homoserine [cytosol] + Na+ [cytosol]
   Genes: SLC7A6
   Evidence: PMID 14770309, 14770310

912. MAR05867
   cysteine [extracellular] + lysine [cytosol] + Na+ [extracellular] => cysteine [cytosol] + lysine [extracellular] + Na+ [cytosol]
   Genes: SLC7A6
   Evidence: PMID 14770309, 14770310

913. MAR05820
   cysteine [cytosol] + isoleucine [extracellular] + Na+ [extracellular] => cysteine [extracellular] + isoleucine [cytosol] + Na+ [cytosol]
   Genes: SLC7A6
   Evidence: PMID 14770309, 14770310

914. MAR05869
   cysteine [extracellular] + Na+ [extracellular] + ornithine [cytosol] => cysteine [cytosol] + Na+ [cytosol] + ornithine [extracellular]
   Genes: SLC7A6
   Evidence: PMID 14770309, 14770310

915. MAR05915
   cysteine [cytosol] + lysine [extracellular] => cysteine [extracellular] + lysine [cytosol]
   Genes: SLC7A9 and SLC7A6 and SLC3A1
   Evidence: PMID 14770309, 14770310 Closed in the default model.

916. MAR05870
   cysteine [extracellular] + histidine [cytosol] + Na+ [extracellular] => cysteine [cytosol] + histidine [extracellular] + Na+ [cytosol]
   Genes: SLC7A6
   Evidence: PMID 14770309, 14770310

917. MAR05947
   cysteine [cytosol] + ornithine [extracellular] => cysteine [extracellular] + ornithine [cytosol]
   Genes: SLC7A9 and SLC7A6 and SLC3A1
   Evidence: PMID 14770309, 14770310 Closed in the default model.

918. MAR06377
   cysteine [extracellular] + Na+ [extracellular] => cysteine [cytosol] + Na+ [cytosol]
   Genes: SLC6A15 or SLC1A5 or SLC1A4 or SLC38A4 or SLC6A19 or SLC6A14
   Evidence: PMID 12845534, 10823827, 11452978, 15632147 Closed in the default model.

919. MAR05963
   cysteine [cytosol] + histidine [extracellular] => cysteine [extracellular] + histidine [cytosol]
   Genes: SLC7A9 and SLC7A6 and SLC3A1
   Evidence: PMID 14770309, 14770310 Closed in the default model.

920. MAR09599
   chloride [extracellular] + cysteine [extracellular] + 2 Na+ [extracellular] => chloride [cytosol] + cysteine [cytosol] + 2 Na+ [cytosol]
   Genes: SLC6A9 or SLC6A14 Closed in the default model.

921. MAR05121
   cysteine [cytosol] => cysteine [mitochondria]
   Evidence: PMID 911815, 12930836, 16288981

922. Transport of L-Cysteine with Symport of Sodium And Antiport of Proton by Snat5 Transporter
   cysteine [extracellular] + H+ [cytosol] + Na+ [extracellular] <=> cysteine [cytosol] + H+ [extracellular] + Na+ [cytosol]
   Genes: SLC38A5
   Evidence: PMID 12845534, 4652039, 18195088

923. Cysteine Transport by B0At3
   chloride [extracellular] + cysteine [extracellular] + Na+ [extracellular] => chloride [cytosol] + cysteine [cytosol] + Na+ [cytosol]
   Genes: CLTRN and SLC6A18 Closed in the default model.

924. MAR05070
   histidine [cytosol] => histidine [extracellular]
   Genes: (SLC7A8 and SLC3A2) or SLC7A2 or SLC7A5 or SLC36A1 or SLC7A1 or SLC43A1 or SLC7A7 or SLC7A3 or SLC43A2
   Evidence: PMID 14770310, 11004451, 15465786, 16082501, 17466261, 7718542, 10049700, 10072483, 10391915, 10574970, 11311135, 11389679, 11557028, 11564694, 11742812, 11827462, 12117417, 12824232, 14574404, 7690540, 9751058, 9759917, 12883891, 16288981, 1904693, 4424190, 6432599, 9868191 Closed in the default model.

925. MAR05333
   histidine [extracellular] + Na+ [extracellular] => histidine [cytosol] + Na+ [cytosol]
   Genes: SLC38A2 or SLC38A4 or SLC6A14
   Evidence: PMID 10823827, 12845534 Closed in the default model.

926. MAR05580
   histidine [cytosol] + lysine [extracellular] <=> histidine [extracellular] + lysine [cytosol]
   Genes: SLC7A6 or SLC7A5
   Evidence: PMID 14770309, 14770310

927. MAR05335
   H+ [cytosol] + histidine [extracellular] + 2 Na+ [extracellular] => H+ [extracellular] + histidine [cytosol] + 2 Na+ [cytosol]
   Genes: SLC38A3 Closed in the default model.

928. MAR05585
   histidine [cytosol] + ornithine [extracellular] <=> histidine [extracellular] + ornithine [cytosol]
   Genes: SLC7A6 or SLC7A5
   Evidence: PMID 14770309, 14770310

929. MAR05955
   glycine [cytosol] + histidine [extracellular] => glycine [extracellular] + histidine [cytosol]
   Genes: SLC7A9 and SLC7A6 and SLC3A1
   Evidence: PMID 14770309, 14770310 Closed in the default model.

930. MAR05589
   glycine [extracellular] + Na+ [extracellular] + serine [cytosol] => glycine [cytosol] + Na+ [cytosol] + serine [extracellular]
   Genes: SLC7A6 or SLC7A5
   Evidence: PMID 14770309, 14770310

931. MAR05632
   glycine [cytosol] + Na+ [extracellular] + serine [extracellular] => glycine [extracellular] + Na+ [cytosol] + serine [cytosol]
   Genes: SLC7A6 or SLC7A5
   Evidence: PMID 14770309, 14770310

932. MAR05590
   glycine [extracellular] + methionine [cytosol] + Na+ [extracellular] => glycine [cytosol] + methionine [extracellular] + Na+ [cytosol]
   Genes: SLC7A6 or SLC7A5
   Evidence: PMID 14770309, 14770310

933. MAR05647
   glycine [cytosol] + methionine [extracellular] + Na+ [extracellular] => glycine [extracellular] + methionine [cytosol] + Na+ [cytosol]
   Genes: SLC7A6 or SLC7A5
   Evidence: PMID 14770309, 14770310

934. MAR05591
   glycine [extracellular] + Na+ [extracellular] + tryptophan [cytosol] => glycine [cytosol] + Na+ [cytosol] + tryptophan [extracellular]
   Genes: SLC7A6 or SLC7A5
   Evidence: PMID 14770309, 14770310

935. MAR05662
   glycine [cytosol] + Na+ [extracellular] + tryptophan [extracellular] => glycine [extracellular] + Na+ [cytosol] + tryptophan [cytosol]
   Genes: SLC7A6 or SLC7A5
   Evidence: PMID 14770309, 14770310

936. MAR05592
   glycine [extracellular] + Na+ [extracellular] + phenylalanine [cytosol] => glycine [cytosol] + Na+ [cytosol] + phenylalanine [extracellular]
   Genes: SLC7A6 or SLC7A5
   Evidence: PMID 14770309, 14770310

937. MAR05677
   glycine [cytosol] + Na+ [extracellular] + phenylalanine [extracellular] => glycine [extracellular] + Na+ [cytosol] + phenylalanine [cytosol]
   Genes: SLC7A6
   Evidence: PMID 14770309, 14770310

938. MAR05593
   glycine [extracellular] + Na+ [extracellular] + tyrosine [cytosol] => glycine [cytosol] + Na+ [cytosol] + tyrosine [extracellular]
   Genes: SLC7A6 or SLC7A5
   Evidence: PMID 14770309, 14770310

939. MAR05692
   glycine [cytosol] + Na+ [extracellular] + tyrosine [extracellular] => glycine [extracellular] + Na+ [cytosol] + tyrosine [cytosol]
   Genes: SLC7A6
   Evidence: PMID 14770309, 14770310

940. MAR05595
   glycine [extracellular] + leucine [cytosol] + Na+ [extracellular] => glycine [cytosol] + leucine [extracellular] + Na+ [cytosol]
   Genes: SLC7A6 or SLC7A5
   Evidence: PMID 14770309, 14770310

941. MAR05722
   glycine [cytosol] + leucine [extracellular] + Na+ [extracellular] => glycine [extracellular] + leucine [cytosol] + Na+ [cytosol]
   Genes: SLC7A6
   Evidence: PMID 14770309, 14770310

942. MAR05596
   glycine [extracellular] + Na+ [extracellular] + proline [cytosol] => glycine [cytosol] + Na+ [cytosol] + proline [extracellular]
   Genes: SLC7A6 or SLC7A5
   Evidence: PMID 14770309, 14770310

943. MAR05737
   glycine [cytosol] + Na+ [extracellular] + proline [extracellular] => glycine [extracellular] + Na+ [cytosol] + proline [cytosol]
   Genes: SLC7A6
   Evidence: PMID 14770309, 14770310

944. MAR05598
   glycine [extracellular] + Na+ [extracellular] + valine [cytosol] => glycine [cytosol] + Na+ [cytosol] + valine [extracellular]
   Genes: SLC7A6 or SLC7A5
   Evidence: PMID 14770309, 14770310

945. MAR05767
   glycine [cytosol] + Na+ [extracellular] + valine [extracellular] => glycine [extracellular] + Na+ [cytosol] + valine [cytosol]
   Genes: SLC7A6
   Evidence: PMID 14770309, 14770310

946. MAR05599
   glycine [extracellular] + Na+ [extracellular] + threonine [cytosol] => glycine [cytosol] + Na+ [cytosol] + threonine [extracellular]
   Genes: SLC7A6 or SLC7A5
   Evidence: PMID 14770309, 14770310

947. MAR05782
   glycine [cytosol] + Na+ [extracellular] + threonine [extracellular] => glycine [extracellular] + Na+ [cytosol] + threonine [cytosol]
   Genes: SLC7A6
   Evidence: PMID 14770309, 14770310

948. MAR05600
   glycine [extracellular] + homoserine [cytosol] + Na+ [extracellular] => glycine [cytosol] + homoserine [extracellular] + Na+ [cytosol]
   Genes: SLC7A6 or SLC7A5
   Evidence: PMID 14770309, 14770310

949. MAR05797
   glycine [cytosol] + homoserine [extracellular] + Na+ [extracellular] => glycine [extracellular] + homoserine [cytosol] + Na+ [cytosol]
   Genes: SLC7A6
   Evidence: PMID 14770309, 14770310

950. MAR05601
   glycine [extracellular] + isoleucine [cytosol] + Na+ [extracellular] => glycine [cytosol] + isoleucine [extracellular] + Na+ [cytosol]
   Genes: SLC7A6 or SLC7A5
   Evidence: PMID 14770309, 14770310

951. MAR05812
   glycine [cytosol] + isoleucine [extracellular] + Na+ [extracellular] => glycine [extracellular] + isoleucine [cytosol] + Na+ [cytosol]
   Genes: SLC7A6
   Evidence: PMID 14770309, 14770310

952. MAR05827
   glycine [extracellular] + lysine [cytosol] + Na+ [extracellular] => glycine [cytosol] + lysine [extracellular] + Na+ [cytosol]
   Genes: SLC7A6
   Evidence: PMID 14770309, 14770310

953. MAR05907
   glycine [cytosol] + lysine [extracellular] => glycine [extracellular] + lysine [cytosol]
   Genes: SLC7A9 and SLC7A6 and SLC3A1
   Evidence: PMID 14770309, 14770310 Closed in the default model.

954. MAR05829
   glycine [extracellular] + Na+ [extracellular] + ornithine [cytosol] => glycine [cytosol] + Na+ [cytosol] + ornithine [extracellular]
   Genes: SLC7A6
   Evidence: PMID 14770309, 14770310

955. MAR05939
   glycine [cytosol] + ornithine [extracellular] => glycine [extracellular] + ornithine [cytosol]
   Genes: SLC7A9 and SLC7A6 and SLC3A1
   Evidence: PMID 14770309, 14770310 Closed in the default model.

956. MAR05830
   glycine [extracellular] + histidine [cytosol] + Na+ [extracellular] => glycine [cytosol] + histidine [extracellular] + Na+ [cytosol]
   Genes: SLC7A6
   Evidence: PMID 14770309, 14770310

957. MAR07737
   ATP [cytosol] + 3 glycine [cytosol] + H2O [cytosol] => ADP [cytosol] + 3 glycine [extracellular] + H+ [cytosol] + Pi [cytosol]
   Genes: SLC32A1 Closed in the default model.

958. MAR06371
   glycine [extracellular] + H+ [extracellular] => glycine [cytosol] + H+ [cytosol]
   Genes: SLC36A1 or SLC36A4 or SLC36A3 or SLC36A2
   Evidence: PMID 12748860

959. MAR05124
   glycine [cytosol] <=> glycine [mitochondria]
   Genes: SLC25A38
   Evidence: PMID 27476175

960. MAR03848
   glycine [cytosol] <=> glycine [peroxisome]

961. Transport of Glycine   via Proton Symport, Reversible, Lysosomal, EC 2.7.1.31
   glycine [lysosome] + H+ [lysosome] <=> glycine [cytosol] + H+ [cytosol]
   Genes: SLC36A1
   Evidence: PMID 11390972, 11959859

962. Secretion of Glycine  via Secretory Vesicle (ATP Driven)
   ATP [cytosol] + glycine [cytosol] + H2O [cytosol] => ADP [cytosol] + glycine [extracellular] + H+ [cytosol] + Pi [cytosol]
   Genes: SLC32A1
   Evidence: PMID 12750892, 15383652 Closed in the default model.

963. MAR07644
   D-alanine [cytosol] + glycine [extracellular] => D-alanine [extracellular] + glycine [cytosol]
   Genes: SLC7A10 and SLC3A2 Closed in the default model.

964. MAR07645
   D-alanine [extracellular] + H+ [extracellular] => D-alanine [cytosol] + H+ [cytosol]
   Genes: SLC36A1

965. MAR07643
   D-alanine [cytosol] + glutamine [extracellular] => D-alanine [extracellular] + glutamine [cytosol]
   Genes: SLC7A10 and SLC3A2 Closed in the default model.

966. MAR09190
   D-alanine [extracellular] => D-alanine [cytosol]
   Genes: SLC7A10 and SLC3A2 Closed in the default model.

967. MAR07646
   D-alanine [cytosol] => D-alanine [peroxisome]
   Genes: SLC36A1

968. MAR05724
   glutamine [cytosol] + leucine [extracellular] + Na+ [extracellular] => glutamine [extracellular] + leucine [cytosol] + Na+ [cytosol]
   Genes: SLC7A6
   Evidence: PMID 14770309, 14770310

969. MAR05625
   glutamine [extracellular] + leucine [cytosol] + Na+ [extracellular] => glutamine [cytosol] + leucine [extracellular] + Na+ [cytosol]
   Genes: SLC7A6 or SLC7A5
   Evidence: PMID 14770309, 14770310

970. MAR05739
   glutamine [cytosol] + Na+ [extracellular] + proline [extracellular] => glutamine [extracellular] + Na+ [cytosol] + proline [cytosol]
   Genes: SLC7A6
   Evidence: PMID 14770309, 14770310

971. MAR05626
   glutamine [extracellular] + Na+ [extracellular] + proline [cytosol] => glutamine [cytosol] + Na+ [cytosol] + proline [extracellular]
   Genes: SLC7A6 or SLC7A5
   Evidence: PMID 14770309, 14770310

972. MAR05769
   glutamine [cytosol] + Na+ [extracellular] + valine [extracellular] => glutamine [extracellular] + Na+ [cytosol] + valine [cytosol]
   Genes: SLC7A6
   Evidence: PMID 14770309, 14770310

973. MAR05628
   glutamine [extracellular] + Na+ [extracellular] + valine [cytosol] => glutamine [cytosol] + Na+ [cytosol] + valine [extracellular]
   Genes: SLC7A6 or SLC7A5
   Evidence: PMID 14770309, 14770310

974. MAR05784
   glutamine [cytosol] + Na+ [extracellular] + threonine [extracellular] => glutamine [extracellular] + Na+ [cytosol] + threonine [cytosol]
   Genes: SLC7A6 or SLC1A5
   Evidence: PMID 14770309, 14770310

975. MAR05629
   glutamine [extracellular] + Na+ [extracellular] + threonine [cytosol] => glutamine [cytosol] + Na+ [cytosol] + threonine [extracellular]
   Genes: SLC7A6 or SLC1A5
   Evidence: PMID 14770309, 14770310

976. MAR05799
   glutamine [cytosol] + homoserine [extracellular] + Na+ [extracellular] => glutamine [extracellular] + homoserine [cytosol] + Na+ [cytosol]
   Genes: SLC7A6
   Evidence: PMID 14770309, 14770310

977. MAR05630
   glutamine [extracellular] + homoserine [cytosol] + Na+ [extracellular] => glutamine [cytosol] + homoserine [extracellular] + Na+ [cytosol]
   Genes: SLC7A6 or SLC7A5
   Evidence: PMID 14770309, 14770310

978. MAR05814
   glutamine [cytosol] + isoleucine [extracellular] + Na+ [extracellular] => glutamine [extracellular] + isoleucine [cytosol] + Na+ [cytosol]
   Genes: SLC7A6
   Evidence: PMID 14770309, 14770310

979. MAR05631
   glutamine [extracellular] + isoleucine [cytosol] + Na+ [extracellular] => glutamine [cytosol] + isoleucine [extracellular] + Na+ [cytosol]
   Genes: SLC7A6 or SLC7A5
   Evidence: PMID 14770309, 14770310

980. MAR05909
   glutamine [cytosol] + lysine [extracellular] => glutamine [extracellular] + lysine [cytosol]
   Genes: SLC7A9 and SLC7A6 and SLC3A1
   Evidence: PMID 14770309, 14770310 Closed in the default model.

981. MAR05837
   glutamine [extracellular] + lysine [cytosol] + Na+ [extracellular] => glutamine [cytosol] + lysine [extracellular] + Na+ [cytosol]
   Genes: SLC7A6
   Evidence: PMID 14770309, 14770310

982. MAR05941
   glutamine [cytosol] + ornithine [extracellular] => glutamine [extracellular] + ornithine [cytosol]
   Genes: SLC7A9 and SLC7A6 and SLC3A1
   Evidence: PMID 14770309, 14770310 Closed in the default model.

983. MAR05839
   glutamine [extracellular] + Na+ [extracellular] + ornithine [cytosol] => glutamine [cytosol] + Na+ [cytosol] + ornithine [extracellular]
   Genes: SLC7A6
   Evidence: PMID 14770309, 14770310

984. MAR05957
   glutamine [cytosol] + histidine [extracellular] => glutamine [extracellular] + histidine [cytosol]
   Genes: SLC7A9 and SLC7A6 and SLC3A1
   Evidence: PMID 14770309, 14770310 Closed in the default model.

985. MAR05840
   glutamine [extracellular] + histidine [cytosol] + Na+ [extracellular] => glutamine [cytosol] + histidine [extracellular] + Na+ [cytosol]
   Genes: SLC7A6
   Evidence: PMID 14770309, 14770310

986. MAR05101
   glutamine [cytosol] + H+ [inner mitochondria] => glutamine [mitochondria] + H+ [mitochondria]
   Evidence: PMID 11004451, 2015813 Closed in the default model.

987. MAR05102
   glutamine [mitochondria] + H+ [inner mitochondria] => glutamine [cytosol] + H+ [mitochondria] Closed in the default model.

988. L-Glutamine Transport via Electroneutral Transporter
   glutamine [cytosol] => glutamine [mitochondria]

989. MAR05958
   histidine [extracellular] + serine [cytosol] => histidine [cytosol] + serine [extracellular]
   Genes: SLC7A9 and SLC7A6 and SLC3A1
   Evidence: PMID 14770309, 14770310 Closed in the default model.

990. MAR05845
   histidine [cytosol] + Na+ [extracellular] + serine [extracellular] => histidine [extracellular] + Na+ [cytosol] + serine [cytosol]
   Genes: SLC7A6
   Evidence: PMID 14770309, 14770310

991. MAR05959
   histidine [extracellular] + methionine [cytosol] => histidine [cytosol] + methionine [extracellular]
   Genes: SLC7A9 and SLC7A6 and SLC3A1
   Evidence: PMID 14770309, 14770310 Closed in the default model.

992. MAR05850
   histidine [cytosol] + methionine [extracellular] + Na+ [extracellular] => histidine [extracellular] + methionine [cytosol] + Na+ [cytosol]
   Genes: SLC7A6
   Evidence: PMID 14770309, 14770310

993. MAR05960
   histidine [extracellular] + tryptophan [cytosol] => histidine [cytosol] + tryptophan [extracellular]
   Genes: SLC7A9 and SLC7A6 and SLC3A1
   Evidence: PMID 14770309, 14770310 Closed in the default model.

994. MAR05855
   histidine [cytosol] + Na+ [extracellular] + tryptophan [extracellular] => histidine [extracellular] + Na+ [cytosol] + tryptophan [cytosol]
   Genes: SLC7A6
   Evidence: PMID 14770309, 14770310

995. MAR05961
   histidine [extracellular] + phenylalanine [cytosol] => histidine [cytosol] + phenylalanine [extracellular]
   Genes: SLC7A9 and SLC7A6 and SLC3A1
   Evidence: PMID 14770309, 14770310 Closed in the default model.

996. MAR05860
   histidine [cytosol] + Na+ [extracellular] + phenylalanine [extracellular] => histidine [extracellular] + Na+ [cytosol] + phenylalanine [cytosol]
   Genes: SLC7A6
   Evidence: PMID 14770309, 14770310

997. MAR05962
   histidine [extracellular] + tyrosine [cytosol] => histidine [cytosol] + tyrosine [extracellular]
   Genes: SLC7A9 and SLC7A6 and SLC3A1
   Evidence: PMID 14770309, 14770310 Closed in the default model.

998. MAR05865
   histidine [cytosol] + Na+ [extracellular] + tyrosine [extracellular] => histidine [extracellular] + Na+ [cytosol] + tyrosine [cytosol]
   Genes: SLC7A6
   Evidence: PMID 14770309, 14770310

999. MAR05964
   histidine [extracellular] + leucine [cytosol] => histidine [cytosol] + leucine [extracellular]
   Genes: SLC7A9 and SLC7A6 and SLC3A1
   Evidence: PMID 14770309, 14770310 Closed in the default model.

1000. MAR05875
   histidine [cytosol] + leucine [extracellular] + Na+ [extracellular] => histidine [extracellular] + leucine [cytosol] + Na+ [cytosol]
   Genes: SLC7A6
   Evidence: PMID 14770309, 14770310

1001. MAR05965
   histidine [extracellular] + proline [cytosol] => histidine [cytosol] + proline [extracellular]
   Genes: SLC7A9 and SLC7A6 and SLC3A1
   Evidence: PMID 14770309, 14770310 Closed in the default model.

1002. MAR05880
   histidine [cytosol] + Na+ [extracellular] + proline [extracellular] => histidine [extracellular] + Na+ [cytosol] + proline [cytosol]
   Genes: SLC7A6
   Evidence: PMID 14770309, 14770310

1003. MAR05967
   histidine [extracellular] + valine [cytosol] => histidine [cytosol] + valine [extracellular]
   Genes: SLC7A9 and SLC7A6 and SLC3A1
   Evidence: PMID 14770309, 14770310 Closed in the default model.

1004. MAR05890
   histidine [cytosol] + Na+ [extracellular] + valine [extracellular] => histidine [extracellular] + Na+ [cytosol] + valine [cytosol]
   Genes: SLC7A6
   Evidence: PMID 14770309, 14770310

1005. MAR05968
   histidine [extracellular] + threonine [cytosol] => histidine [cytosol] + threonine [extracellular]
   Genes: SLC7A9 and SLC7A6 and SLC3A1
   Evidence: PMID 14770309, 14770310 Closed in the default model.

1006. MAR05895
   histidine [cytosol] + Na+ [extracellular] + threonine [extracellular] => histidine [extracellular] + Na+ [cytosol] + threonine [cytosol]
   Genes: SLC7A6
   Evidence: PMID 14770309, 14770310

1007. MAR05969
   histidine [extracellular] + homoserine [cytosol] => histidine [cytosol] + homoserine [extracellular]
   Genes: SLC7A9 and SLC7A6 and SLC3A1
   Evidence: PMID 14770309, 14770310 Closed in the default model.

1008. MAR05900
   histidine [cytosol] + homoserine [extracellular] + Na+ [extracellular] => histidine [extracellular] + homoserine [cytosol] + Na+ [cytosol]
   Genes: SLC7A6
   Evidence: PMID 14770309, 14770310

1009. MAR05970
   histidine [extracellular] + isoleucine [cytosol] => histidine [cytosol] + isoleucine [extracellular]
   Genes: SLC7A9 and SLC7A6 and SLC3A1
   Evidence: PMID 14770309, 14770310 Closed in the default model.

1010. MAR05905
   histidine [cytosol] + isoleucine [extracellular] + Na+ [extracellular] => histidine [extracellular] + isoleucine [cytosol] + Na+ [cytosol]
   Genes: SLC7A6
   Evidence: PMID 14770309, 14770310

1011. MAR06384
   H+ [cytosol] + histidine [extracellular] + Na+ [extracellular] => H+ [extracellular] + histidine [cytosol] + Na+ [cytosol]
   Genes: SLC38A5 or SLC38A2 or SLC6A14
   Evidence: PMID 12845534 Closed in the default model.

1012. MAR06303
   H+ [cytosol] + histidine [cytosol] + lysine [mitochondria] => H+ [mitochondria] + histidine [mitochondria] + lysine [cytosol]
   Genes: SLC25A2
   Evidence: PMID 14598172 Closed in the default model.

1013. MAR06304
   histidine [mitochondria] + lysine [cytosol] + H+ [inner mitochondria] => H+ [mitochondria] + histidine [cytosol] + lysine [mitochondria]
   Genes: SLC25A2
   Evidence: PMID 14598172 Closed in the default model.

1014. MAR06313
   H+ [cytosol] + histidine [cytosol] + ornithine [mitochondria] => H+ [mitochondria] + histidine [mitochondria] + ornithine [cytosol]
   Genes: SLC25A15 or SLC25A2
   Evidence: PMID 14598172 Closed in the default model.

1015. MAR06314
   histidine [mitochondria] + ornithine [cytosol] + H+ [inner mitochondria] => H+ [mitochondria] + histidine [cytosol] + ornithine [mitochondria]
   Genes: SLC25A15 or SLC25A2
   Evidence: PMID 14598172 Closed in the default model.

1016. MAR06316
   citrulline [mitochondria] + histidine [cytosol] + H+ [inner mitochondria] => citrulline [cytosol] + H+ [mitochondria] + histidine [mitochondria]
   Genes: SLC25A2
   Evidence: PMID 14598172 Closed in the default model.

1017. MAR06305
   citrulline [cytosol] + H+ [cytosol] + lysine [mitochondria] => citrulline [mitochondria] + H+ [mitochondria] + lysine [cytosol]
   Genes: SLC25A2
   Evidence: PMID 14598172 Closed in the default model.

1018. MAR06306
   citrulline [mitochondria] + lysine [cytosol] + H+ [inner mitochondria] => citrulline [cytosol] + H+ [mitochondria] + lysine [mitochondria]
   Genes: SLC25A2
   Evidence: PMID 14598172 Closed in the default model.

1019. MAR06315
   citrulline [cytosol] + histidine [mitochondria] + H+ [inner mitochondria] => citrulline [mitochondria] + H+ [mitochondria] + histidine [cytosol]
   Genes: SLC25A2
   Evidence: PMID 14598172 Closed in the default model.

1020. MAR06317
   citrulline [mitochondria] + ornithine [cytosol] + H+ [inner mitochondria] => citrulline [cytosol] + H+ [mitochondria] + ornithine [mitochondria]
   Genes: SLC25A15 or SLC25A2
   Evidence: PMID 14598172

1021. MAR06318
   citrulline [cytosol] + H+ [cytosol] + ornithine [mitochondria] => citrulline [mitochondria] + H+ [mitochondria] + ornithine [cytosol]
   Genes: SLC25A15 or SLC25A2
   Evidence: PMID 14598172 Closed in the default model.

1022. MAR06327
   citrulline [mitochondria] + H+ [inner mitochondria] => citrulline [cytosol] + H+ [mitochondria]
   Genes: SLC25A15 or SLC25A2
   Evidence: PMID 14598172, 8132483 Closed in the default model.

1023. Citrulline Mitochondrial Transport via Proton Antiport, EC 3.2.1.14
   citrulline [mitochondria] <=> citrulline [cytosol]
   Genes: SLC25A15 or SLC25A2
   Evidence: PMID 14598172

1024. Amino Acid-Polyamine-Organocation (Apc) Tcdb:2.A.3.8.15
   citrulline [cytosol] + ornithine [extracellular] => citrulline [extracellular] + ornithine [cytosol]
   Genes: SLC7A9
   Evidence: PMID 14770309, 14770310 Closed in the default model.

1025. MAR05579
   lysine [cytosol] + ornithine [extracellular] <=> lysine [extracellular] + ornithine [cytosol]
   Genes: SLC7A6 or SLC7A5
   Evidence: PMID 14770309, 14770310

1026. MAR05071
   lysine [extracellular] => lysine [cytosol]
   Genes: SLC7A2 or SLC38A4 or SLC7A1 or SLC7A3
   Evidence: PMID 17466261, 7718542, 10049700, 10072483, 10391915, 10574970, 11004451, 11311135, 11389679, 11557028, 11564694, 11742812, 11827462, 12117417, 12824232, 14574404, 14770310, 7690540, 9751058, 9759917, 12883891, 16288981, 1904693, 4424190, 6432599, 9868191, 15465786, 16082501 Closed in the default model.

1027. MAR05842
   lysine [cytosol] + Na+ [extracellular] + serine [extracellular] => lysine [extracellular] + Na+ [cytosol] + serine [cytosol]
   Genes: SLC7A6 or SLC3A1 or SLC7A7
   Evidence: PMID 14770309, 14770310

1028. MAR05910
   lysine [extracellular] + serine [cytosol] => lysine [cytosol] + serine [extracellular]
   Genes: SLC7A9 and SLC7A6 and SLC3A1
   Evidence: PMID 14770309, 14770310 Closed in the default model.

1029. MAR05847
   lysine [cytosol] + methionine [extracellular] + Na+ [extracellular] => lysine [extracellular] + methionine [cytosol] + Na+ [cytosol]
   Genes: SLC7A6
   Evidence: PMID 14770309, 14770310

1030. MAR05911
   lysine [extracellular] + methionine [cytosol] => lysine [cytosol] + methionine [extracellular]
   Genes: SLC7A9 and SLC7A6 and SLC3A1
   Evidence: PMID 14770309, 14770310 Closed in the default model.

1031. MAR05852
   lysine [cytosol] + Na+ [extracellular] + tryptophan [extracellular] => lysine [extracellular] + Na+ [cytosol] + tryptophan [cytosol]
   Genes: SLC7A6
   Evidence: PMID 14770309, 14770310

1032. MAR05912
   lysine [extracellular] + tryptophan [cytosol] => lysine [cytosol] + tryptophan [extracellular]
   Genes: SLC7A9 and SLC7A6 and SLC3A1
   Evidence: PMID 14770309, 14770310 Closed in the default model.

1033. MAR05857
   lysine [cytosol] + Na+ [extracellular] + phenylalanine [extracellular] => lysine [extracellular] + Na+ [cytosol] + phenylalanine [cytosol]
   Genes: SLC7A6
   Evidence: PMID 14770309, 14770310

1034. MAR05913
   lysine [extracellular] + phenylalanine [cytosol] => lysine [cytosol] + phenylalanine [extracellular]
   Genes: SLC7A9 and SLC7A6 and SLC3A1
   Evidence: PMID 14770309, 14770310 Closed in the default model.

1035. MAR05862
   lysine [cytosol] + Na+ [extracellular] + tyrosine [extracellular] => lysine [extracellular] + Na+ [cytosol] + tyrosine [cytosol]
   Genes: SLC7A6
   Evidence: PMID 14770309, 14770310